One subsystem of brain_model (sysbiolux/ISB705MetabolicNetworkModeling), a genome-scale metabolic model of Homo sapiens: 22 reactions and 25 genes.

1. "Glycine Hydroxymethyltransferase, Reversible, Mitochondrial", EC 2.1.2.1
   Tetrahydrofolic acid + L-Serine <=> Water + Glycine + "5,10-Methylene-THF"  (mitochondrion)
   Genes: SHMT2 or SHMT1

2. 5-Aminolevulinate Synthase, EC 2.3.1.37
   Hydrogen Ion + Succinyl-CoA + Glycine => Coenzyme A + Carbon dioxide + 5-Aminolevulinic acid  (mitochondrion)
   Genes: ALAS2 or GCAT or ALAS1 or ALAS1

3. "Glycine-Cleavage Complex (Lipoamide), Mitochondrial", EC 1.4.4.2
   Hydrogen Ion + Glycine + Lipoamide <=> Carbon dioxide + S-aminomethyldihydrolipoamide  (mitochondrion)
   Genes: AMT and DLD and GLDC and GCSH

4. "Glycine-Cleavage System (Lipoamide) Irreversible, Mitochondrial", EC 2.1.2.10
   Tetrahydrofolic acid + S-aminomethyldihydrolipoamide => Ammonia + "5,10-Methylene-THF" + Dihydrolipoamide  (mitochondrion)
   Genes: AMT and DLD and GLDC and GCSH

5. "Glycine-Cleavage Complex (Lipoamide), Mitochondrial", EC 1.8.1.-, 1.8.1.4
   NAD + Dihydrolipoamide <=> Hydrogen Ion + NADH + Lipoamide  (mitochondrion)
   Genes: AMT and DLD and GLDC and GCSH

6. "Glycine-Cleavage Complex (Lipoylprotein), Mitochondrial", EC 1.4.4.2
   Hydrogen Ion + Glycine + Lipoylprotein <=> Carbon dioxide + S-Aminomethyldihydrolipoylprotein  (mitochondrion)
   Genes: AMT and DLD and GLDC and GCSH

7. "Glycine-Cleavage Complex (Lipoylprotein) Irreversible, Mitochondrial", EC 2.1.2.10
   Tetrahydrofolic acid + S-Aminomethyldihydrolipoylprotein => Ammonia + "5,10-Methylene-THF" + Dihydrolipolprotein  (mitochondrion)
   Genes: AMT and DLD and GLDC and GCSH

8. "Glycine-Cleavage Complex (Lipoylprotein), Mitochondrial", EC 1.8.1.4
   NAD + Dihydrolipolprotein <=> Hydrogen Ion + NADH + Lipoylprotein  (mitochondrion)
   Genes: AMT and DLD and GLDC and GCSH

9. Glycine N-Acyltransferase
   3-Methylcrotonyl-CoA + Glycine <=> Hydrogen Ion + Coenzyme A + 3-Methylcrotonoylglycine  (mitochondrion)
   Genes: GLYAT

10. Glycine N-Acyltransferase, EC 2.3.1.13
   Isovaleryl-CoA + Glycine <=> Hydrogen Ion + Coenzyme A + Isovalerylglycine  (mitochondrion)
   Genes: GLYAT

11. Glycine N-Acyltransferase
   2-Methylbutyryl-CoA + Glycine <=> Hydrogen Ion + Coenzyme A + 2-Methylbutyrylglycine  (mitochondrion)
   Genes: GLYAT

12. Phosphoglycerate Dehydrogenase, EC 1.1.1.95
   NAD + (2R)-2-Hydroxy-3-(phosphonatooxy)propanoate => Hydrogen Ion + NADH + Phosphohydroxypyruvic acid  (cytosol)
   Genes: PHGDH

13. Phosphoserine Transaminase, EC 2.6.1.52
   L-Glutamic acid + Phosphohydroxypyruvic acid => Oxoglutaric acid + Phosphoserine  (cytosol)
   Genes: PSAT1 or PSAT1

14. Phosphoserine Phosphatase (L-Serine), EC 3.1.3.3
   Water + Phosphoserine => Phosphate + L-Serine  (cytosol)
   Genes: PSPHP1 or PSPH

15. "Glycine Hydroxymethyltransferase, Reversible", EC 2.1.2.1
   L-Serine + Tetrahydrofolic acid <=> Water + Glycine + "5,10-Methylene-THF"  (cytosol)
   Genes: SHMT2 or SHMT1

16. P-Cumic Alcohol:NADP+ Oxidoreductase, EC 1.2.1.8
   Water + NADP + Betaine aldehyde <=> 2 Hydrogen Ion + NADPH + Betaine  (cytosol)
   Genes: ALDH7A1

17. Betaine-Homocysteine S-Methyltransferase, EC 2.1.1.5
   Homocysteine + Betaine => Dimethylglycine + L-Methionine  (cytosol)
   Genes: BHMT2 or BHMT

18. "N, N-Dimethylglycine:Electron-Transfer Flavoprotein Oxidoreductase (Demethylating)", EC 1.5.8.4
   Hydrogen Ion + NADPH + Formaldehyde + Sarcosine <=> Water + NADP + Dimethylglycine  (cytosol)
   Genes: PDPR or DMGDH

19. "Sarcosine Oxidase, Peroxisomal", EC 1.5.3.1
   Oxygen + Water + Sarcosine => Glycine + Hydrogen peroxide + Formaldehyde  (peroxisome)
   Genes: PIPOX

20. L-Threonine Deaminase, EC 4.3.1.19
   L-Threonine => Ammonia + 2-Ketobutyric acid  (cytosol)
   Genes: SDS or SDSL

21. HMR_4696, EC 1.1.99.1
   NAD + Choline => Hydrogen Ion + NADH + Betaine aldehyde  (cytosol)
   Genes: CHDH

22. Glycolate:Oxygen 2-Oxidoreductase, EC 1.1.3.15
   Oxygen + Glycolic acid => Hydrogen peroxide + Glyoxylic acid  (cytosol)
   Genes: HAO1 or HAO2

Subsystem: Glycine, serine, alanine, and threonine metabolism